A KEGG organism pathway
Organism: Sulfitobacter sp. PM12 (Prokaryotes > Bacteria > Alphaproteobacteria > Sulfitobacter)
The steps and any description are KEGG's general ones. This genome's genes are matched to them by orthology.
Only part of this genome's gene assignments is listed here.

Reactions
  L-Tryptophan => L-Formylkynurenine. L-Tryptophan + Oxygen <=> L-Formylkynurenine (R00678, EC 1.13.11.11). Catalysed by tryptophan 2,3-dioxygenase: AADW22_06030.
  3-Hydroxy-L-kynurenine => 3-Hydroxyanthranilate. 3-Hydroxy-L-kynurenine + H2O <=> 3-Hydroxyanthranilate + L-Alanine (R02668, EC 3.7.1.3). Catalysed by kynureninase: kynU (AADW22_06035).
  3-Hydroxyanthranilate => Cinnavalininate. 2 3-Hydroxyanthranilate + 4 Oxygen <=> Cinnavalininate + 2 Superoxide + 2 Hydrogen peroxide + 2 H+ (R02670, EC 1.11.1.21). Catalysed by catalase-peroxidase: katG (AADW22_06135).
  Indole-3-acetaldehyde => Indole-3-acetate. Indole-3-acetaldehyde + NAD+ + H2O <=> Indole-3-acetate + NADH + H+ (R02678, EC 1.2.1.3). Catalysed by aldehyde dehydrogenase (NAD+): AADW22_00605.
  3-Indoleacetonitrile => (Indol-3-yl)acetamide. (Indol-3-yl)acetamide <=> 3-Indoleacetonitrile + H2O (R04020, EC 4.2.1.84). Catalysed by nitrile hydratase subunit alpha: nthA (AADW22_17380); nitrile hydratase subunit beta: nthB (AADW22_17385).
  L-Formylkynurenine => Formylanthranilate. L-Formylkynurenine + H2O <=> Formylanthranilate + L-Alanine (R03936, EC 3.7.1.3). Catalysed by kynureninase: kynU.
  L-Kynurenine => Anthranilate. L-Kynurenine + H2O <=> Anthranilate + L-Alanine (R00987, EC 3.7.1.3). Catalysed by kynureninase: kynU.
  2-Oxoadipate => Glutaryl-CoA. 2-Oxoadipate + CoA + NAD+ <=> Glutaryl-CoA + CO2 + NADH + H+ (R01933, EC 1.2.1.-). Catalysed by 2-oxoglutarate dehydrogenase E2 component (dihydrolipoamide succinyltransferase): odhB (AADW22_04215).
  Acetoacetyl-CoA => Acetyl-CoA. 2 Acetyl-CoA <=> CoA + Acetoacetyl-CoA (R00238, EC 2.3.1.9). Catalysed by acetyl-CoA C-acetyltransferase: AADW22_17970.
  5-Hydroxyindoleacetaldehyde => 5-Hydroxyindoleacetate. 5-Hydroxyindoleacetaldehyde + NAD+ + H2O <=> 5-Hydroxyindoleacetate + H+ + NADH (R04903, EC 1.2.1.3). Catalysed by aldehyde dehydrogenase (NAD+): AADW22_00605.

Name of this pathway: Tryptophan metabolism - Sulfitobacter sp. PM12
KEGG pathway sulp00380
Class: Metabolism > Amino acid metabolism
